AGORA2 Escherichia coli KTE229: Flavonoid, isoflavonoid, and polyphenol metabolism
Organism: Escherichia coli KTE229
23 reactions and 22 genes.

- S-Adenosyl-L-methionine + zymosterol <-> S-Adenosyl-L-homocysteine + Fecosterol + H+ in the cytosol. S-Adenosyl-L-methionine:zymosterol C-methyltransferase, encoded by A17W_RS15645 or WP_000816232.1.
- S-Adenosyl-L-methionine + Cycloartenol <-> 24-Methylenecycloartanol + S-Adenosyl-L-homocysteine + H+ in the cytosol. S-Adenosyl-L-methionine: Cycloartenol Methyltransferase, encoded by A17W_RS15645 or WP_000816232.1.
- Protein N6,N6-dimethyl-L-lysine + S-Adenosyl-L-methionine <-> Protein N6,N6,N6-trimethyl-L-lysine + S-Adenosyl-L-homocysteine in the cytosol. S-Adenosyl-L-methionine:cytochrome-c-L-lysine N6-methyltransferase, encoded by A17W_RS19115.
- S-Adenosyl-L-methionine + Calmodulin L-lysine <-> S-Adenosyl-L-homocysteine + Calmodulin N6-methyl-L-lysine + H+ in the cytosol. S-Adenosyl-L-methionine:calmodulin-L-lysine N6-methyltransferase, encoded by A17W_RS19115.
- 16-Methoxy-2,3-dihydro-3-hydroxytabersonine + S-Adenosyl-L-methionine <-> S-Adenosyl-L-homocysteine + Deacetoxyvindoline + H+ in the cytosol. S-adenosyl-L-methionine:16-methoxy-2,3-dihydro-3-hydroxytabersonine N-methyltransferase, encoded by WP_000805462.1 or A17W_RS06205.
- S-Adenosyl-L-methionine + Apigenin <-> Acacetin + S-Adenosyl-L-homocysteine + H+ in the cytosol. S-Adenosyl-L-methionine:5,7,4-trihydroxyflavone 4-O-methyltransferase, encoded by WP_000098896.1 or A17W_RS22350.
- Caffeoyl-CoA + Pelargonidin 3,5-di-beta-D-glucoside <-> CoA + H+ + Pelargonidin 3-glucoside 5-caffeoylglucoside in the cytosol. hydroxycinnamoyl-CoA:anthocyanidin 3,5-diglucoside 5-O-glucoside-6-O-hydroxycinnamoyltransferase, encoded by A17W_RS10850.
- Caffeoyl-CoA + Delphinidin 3,5-diglucoside <-> CoA + Delphinidin 3-glucoside 5-caffoyl-glucoside + H+ in the cytosol. hydroxycinnamoyl-CoA:anthocyanidin 3,5-diglucoside 5-O-glucoside-6-O-hydroxycinnamoyltransferase, encoded by A17W_RS10850.
- 4-coumaroyl-CoA(4-) + Pelargonidin 3,5-di-beta-D-glucoside <-> Pelargonidin 3-O-beta-D-glucoside 5-O-(6-coumaroyl-beta-D-glucoside) + CoA in the cytosol. hydroxycinnamoyl-CoA:anthocyanidin 3,5-diglucoside 5-O-glucoside-6-O-hydroxycinnamoyltransferase, encoded by A17W_RS10850.
- 4-coumaroyl-CoA(4-) + Delphinidin 3,5-diglucoside <-> Delphinidin 3-O-beta-D-glucoside 5-O-(6-coumaroyl-beta-D-glucoside) + CoA in the cytosol. hydroxycinnamoyl-CoA:anthocyanidin 3,5-diglucoside 5-O-glucoside-6-O-hydroxycinnamoyltransferase, encoded by A17W_RS10850.
- Caffeoyl-CoA + Cyanin <-> Cyanidin 3-glucoside 5-caffeoylglucoside + CoA + H+ in the cytosol. hydroxycinnamoyl-CoA:anthocyanidin 3,5-diglucoside 5-O-glucoside-6-O-hydroxycinnamoyltransferase, encoded by A17W_RS10850.
- 4-coumaroyl-CoA(4-) + Cyanin <-> Cyanidin 3-O-beta-D-glucoside 5-O-(6-coumaroyl-beta-D-glucoside) + CoA in the cytosol. hydroxycinnamoyl-CoA:anthocyanidin 3,5-diglucoside 5-O-glucoside-6-O-hydroxycinnamoyltransferase, encoded by A17W_RS10850.
- Kievitone hydrate <-> H2O + Kievitone in the cytosol. Kievitone-hydrate hydro-lyase, encoded by A17W_RS23735.
- 4-Methylumbelliferyl acetate + H2O <-> Acetate + H+ + Hymecromone in the cytosol. 4-Methylumbelliferyl-acetate acylhydrolase, encoded by WP_000801795.1 or A17W_RS04590.
- anthranilate + Malonyl-CoA <-> CoA + N-Malonylanthranilate in the cytosol. Malonyl-CoA:anthranilate N-malonyltransferase, encoded by WP_001186656.1 or A17W_RS06055.
- NAD+ + (R)-Mandelate <-> Benzoylformate + H+ + NADH in the cytosol. (R)-mandelate:NAD+ 2-oxidoreductase, encoded by WP_000799949.1 or A17W_RS12345 or WP_001289178.1.
- O2 + Quercetin <-> 2-Protocatechoylphloroglucinolcarboxylate + carbon monoxide in the cytosol. quercetin:oxygen 2,3-oxidoreductase (decyclizing), encoded by WP_000639816.1.
- H2O + NAD+ + (R)-(+)-Citronellal <-> Citronellate + 2 H+ + NADH in the cytosol. (R)-(+)-Citronellal:NAD+ Oxidoreductase, encoded by A17W_RS12345 or WP_000799949.1 or WP_001289178.1.
- H2O + NAD+ + (S)-3,7-Dimethyloct-6-enal <-> Citronellate + 2 H+ + NADH in the cytosol. (S)-(-)-Citronellal:NAD+ Oxidoreductase, encoded by WP_001289178.1 or WP_000799949.1 or A17W_RS12345.
- NADP+ + Thiomorpholine 3-carboxylate <-> 3,4-Dehydrothiomorpholine-3-carboxylate + H+ + NADPH in the cytosol. thiomorpholine-3-carboxylate:NADP+ 5,6-oxidoreductase, encoded by A17W_RS02370 or WP_001179442.1 or WP_001028100.1.
- NAD+ + Thiomorpholine 3-carboxylate <-> 3,4-Dehydrothiomorpholine-3-carboxylate + H+ + NADH in the cytosol. thiomorpholine-3-carboxylate:NAD+ 5,6-oxidoreductase, encoded by WP_001028100.1 or A17W_RS02370 or WP_001179442.1.
- Violaxanthin <-> Neoxanthin in the cytosol. violaxanthin-neoxanthin isomerase (epoxide-opening), encoded by A17W_RS03485 or A17W_RS06900.
- 9-cis-Neoxanthin <-> 9-cis-Violaxanthin in the cytosol. violaxanthin-neoxanthin isomerase (epoxide-opening), encoded by A17W_RS03485 or A17W_RS06900.